methylgallate degradation in an organism or community that the file does not name
Subsystem of GCA_013304445.1 (dienerlab/2026_strain_course), a genome-scale metabolic model of an organism or community that the file does not name. It holds 4 reactions and 5 genes.

reaction | equation | compartment | EC | gene rule | PMID
oxaloacetate carboxy-lyase (pyruvate-forming) | H+ + Oxaloacetate → CO2 + Pyruvate | cytosol | 1.1.1.40 | JAAITA010000006_1_38 or JAAITA010000008_1_29 or JAAITA010000008_1_89 or JAAITA010000008_1_90 | -
D-4-Hydroxy-2-oxoglutarate glyoxylate-lyase | (2R)-2-hydroxy-4-oxopentanedioate ⇌ Pyruvate + Glyoxalate | cytosol | 4.1.1.112 | JAAITA010000001_1_196 or JAAITA010000008_1_89 or JAAITA010000008_1_90 | -
2-Hydroxyethylenedicarboxylate carboxy-lyase (pyruvate-forming) | H+ + enol-Oxaloacetate → CO2 + Pyruvate | cytosol | 4.1.1.112 | JAAITA010000008_1_89 or JAAITA010000008_1_90 | -
methyloxaloacetate carboxy-lyase (2-oxobutanoate-forming) | H+ + Methyloxaloacetate → CO2 + 2-Oxobutyrate | cytosol | 4.1.1.112 | JAAITA010000008_1_89 or JAAITA010000008_1_90 | -

Genes: JAAITA010000006_1_38, JAAITA010000008_1_29, JAAITA010000008_1_89, JAAITA010000008_1_90, JAAITA010000001_1_196